Cofactor and Prosthetic Group Biosynthesis in an organism or community that the file does not name (part 1 of 2)
Subsystem of iAPECO1_1312 (pascalaldo/bigg_models_data), a genome-scale metabolic model of an organism or community that the file does not name. It holds 228 reactions and 179 genes.
The model file names no subsystems; reactions are grouped by the subsystem or pathway that their identifiers have in BiGG, VMH, KEGG or MetaCyc, so a group may be only a fragment of its pathway.

1. acyl-carrier protein synthase (ACPS1), EC 2.7.8.7
   apoprotein + CoA -> acyl carrier protein + H+ + Adenosine 3',5'-bisphosphate  (cytosol)
   Genes: APECO1_2979 or APECO1_3968

2. 4-amino-4-deoxychorismate synthase (ADCS), EC 2.6.1.85
   chorismate + L-Glutamine -> 4-amino-4-deoxychorismate + L-Glutamate  (cytosol)
   Genes: APECO1_3095 and APECO1_869

3. 4-aminobenzoate synthase (ADCL), EC 4.1.3.38
   4-amino-4-deoxychorismate -> 4-Aminobenzoate + H+ + Pyruvate  (cytosol)
   Genes: APECO1_177

4. dihydropteroate synthase (DHPS2), EC 2.5.1.15
   4-Aminobenzoate + 6-hydroxymethyl-dihydropterin pyrophosphate -> Dihydropteroate + Diphosphate  (cytosol)
   Genes: APECO1_3255

5. dihydrofolate synthase (DHFS), EC 6.3.2.12, 6.3.2.17
   ATP + Dihydropteroate + L-Glutamate -> ADP + 7,8-Dihydrofolate + H+ + Phosphate  (cytosol)
   Genes: APECO1_4249

6. dihydrofolate reductase (DHFR), EC 1.5.1.3
   7,8-Dihydrofolate + H+ + NADPH <-> NADP+ + 5,6,7,8-Tetrahydrofolate  (cytosol)
   Genes: APECO1_689 or APECO1_1934

7. 1-deoxy-D-xylulose 5-phosphate synthase (DXPS), EC 2.2.1.7
   Glyceraldehyde 3-phosphate + H+ + Pyruvate -> CO2 + 1-deoxy-D-xylulose 5-phosphate  (cytosol)
   Genes: APECO1_1590

8. 1-deoxy-D-xylulose reductoisomerase (DXPRIi), EC 1.1.1.267
   1-deoxy-D-xylulose 5-phosphate + H+ + NADPH -> 2-C-methyl-D-erythritol 4-phosphate + NADP+  (cytosol)
   Genes: APECO1_1814

9. 2-C-methyl-D-erythritol 4-phosphate cytidylyltransferase (MEPCT), EC 2.7.7.60
   2-C-methyl-D-erythritol 4-phosphate + CTP + H+ -> 4-(cytidine 5'-diphospho)-2-C-methyl-D-erythritol + Diphosphate  (cytosol)
   Genes: APECO1_3776

10. 4-(cytidine 5'-diphospho)-2-C-methyl-D-erythritol kinase (CDPMEK), EC 2.7.1.148
   4-(cytidine 5'-diphospho)-2-C-methyl-D-erythritol + ATP -> 2-phospho-4-(cytidine 5'-diphospho)-2-C-methyl-D-erythritol + ADP + H+  (cytosol)
   Genes: APECO1_324

11. 2-C-methyl-D-erythritol 2,4-cyclodiphosphate synthase (MECDPS), EC 4.6.1.12
   2-phospho-4-(cytidine 5'-diphospho)-2-C-methyl-D-erythritol -> 2-C-methyl-D-erythritol 2,4-cyclodiphosphate + CMP  (cytosol)
   Genes: APECO1_3777

12. 2C-methyl-D-erythritol 2,4 cyclodiphosphate dehydratase (MECDPDH5)
   2-C-methyl-D-erythritol 2,4-cyclodiphosphate + 2 Flavodoxin reduced + H+ -> 2 flavodoxin semi oxidized + 1-hydroxy-2-methyl-2-(E)-butenyl 4-diphosphate + H2O  (cytosol)
   Genes: (APECO1_3632 and APECO1_4009) or (APECO1_1380 and APECO1_4009)

13. 1-hydroxy-2-methyl-2-(E)-butenyl 4-diphosphate reductase (dmpp) (DMPPS), EC 1.17.1.2
   1-hydroxy-2-methyl-2-(E)-butenyl 4-diphosphate + H+ + NADH -> Dimethylallyl diphosphate + H2O + NAD+  (cytosol)
   Genes: APECO1_1954

14. dimethylallyltranstransferase (DMATT), EC 2.5.1.1
   Dimethylallyl diphosphate + Isopentenyl diphosphate -> Geranyl diphosphate + Diphosphate  (cytosol)
   Genes: APECO1_1589

15. geranyltranstransferase (GRTT), EC 2.5.1.10
   Geranyl diphosphate + Isopentenyl diphosphate -> Farnesyl diphosphate + Diphosphate  (cytosol)
   Genes: APECO1_1589

16. Heme O synthase (HEMEOS), EC 2.5.1.-
   Farnesyl diphosphate + H2O + Protoheme -> Heme O + Diphosphate  (cytosol)
   Genes: APECO1_1583

17. Octaprenyl pyrophosphate synthase (OCTDPS), EC 2.5.1.90
   Farnesyl diphosphate + 5 Isopentenyl diphosphate -> all-trans-Octaprenyl diphosphate + 5 Diphosphate  (cytosol)
   Genes: APECO1_3247

18. 1,4-dihydroxy-2-naphthoate octaprenyltransferase (DHNAOT4), EC 2.5.1.74
   1,4-Dihydroxy-2-naphthoate + H+ + all-trans-Octaprenyl diphosphate -> 2-Demethylmenaquinol 8 + CO2 + Diphosphate  (cytosol)
   Genes: APECO1_2540

19. S-adenosylmethione:2-demthylmenaquinole methyltransferase (menaquinone 8) (AMMQLT8), EC 2.1.1.163
   2-Demethylmenaquinol 8 + S-Adenosyl-L-methionine -> S-Adenosyl-L-homocysteine + H+ + Menaquinol 8  (cytosol)
   Genes: APECO1_2622

20. Hydroxybenzoate octaprenyltransferase (HBZOPT), EC 2.5.1.39
   4-Hydroxybenzoate + all-trans-Octaprenyl diphosphate -> 3-Octaprenyl-4-hydroxybenzoate + Diphosphate  (cytosol)
   Genes: APECO1_2429

21. Octaprenyl-hydroxybenzoate decarboxylase (OPHBDC), EC 4.1.1.98
   3-Octaprenyl-4-hydroxybenzoate + H+ -> 2-Octaprenylphenol + CO2  (cytosol)
   Genes: APECO1_2614 and APECO1_4253

22. 2-Octaprenylphenol hydroxylase (OPHHX)
   2-Octaprenylphenol + 0.5 O2 -> 2-Octaprenyl-6-hydroxyphenol  (cytosol)
   Genes: APECO1_2620

23. 2-octaprenyl-6-hydroxyphenol methylase (OHPHM), EC 2.1.1.222
   2-Octaprenyl-6-hydroxyphenol + S-Adenosyl-L-methionine -> 2-Octaprenyl-6-methoxyphenol + S-Adenosyl-L-homocysteine + H+  (cytosol)
   Genes: APECO1_4328

24. 2-octaprenyl-6-methoxyphenol hydroxylase (OMPHHX)
   2-Octaprenyl-6-methoxyphenol + 0.5 O2 -> 2-Octaprenyl-6-methoxy-1,4-benzoquinol  (cytosol)
   Genes: APECO1_3621

25. 2-Octaprenyl-6-methoxy-benzoquinol methylase (OMBZLM), EC 2.1.1.201
   2-Octaprenyl-6-methoxy-1,4-benzoquinol + S-Adenosyl-L-methionine -> 2-Octaprenyl-3-methyl-6-methoxy- 1,4-benzoquinol + S-Adenosyl-L-homocysteine + H+  (cytosol)
   Genes: APECO1_2622

26. 2-Octaprenyl-3-methyl-6-methoxy-1,4-benzoquinol hydroxylase (OMMBLHX)
   2-Octaprenyl-3-methyl-6-methoxy- 1,4-benzoquinol + 0.5 O2 -> 2-Octaprenyl-3-methyl-5-hydroxy-6-methoxy-1,4-benzoquinol  (cytosol)
   Genes: APECO1_1401

27. 3-Dimethylubiquinonol 3-methyltransferase (DMQMT), EC 2.1.1.64
   2-Octaprenyl-3-methyl-5-hydroxy-6-methoxy-1,4-benzoquinol + S-Adenosyl-L-methionine -> S-Adenosyl-L-homocysteine + H+ + Ubiquinol-8  (cytosol)
   Genes: APECO1_4328

28. 2-Octaprenyl-3-methyl-6-methoxy-1,4-benzoquinol hydroxylase (anaerobic) (OMMBLHX3)
   2-Octaprenyl-3-methyl-6-methoxy- 1,4-benzoquinol + 2 ATP + 3 H2O + NAD+ -> 2-Octaprenyl-3-methyl-5-hydroxy-6-methoxy-1,4-benzoquinol + 2 ADP + 3 H+ + NADH + 2 Phosphate  (cytosol)

29. 2-octaprenyl-6-methoxyphenol hydroxylase (anaerobic) (OMPHHX3)
   2-Octaprenyl-6-methoxyphenol + 2 ATP + 3 H2O + NAD+ -> 2-Octaprenyl-6-methoxy-1,4-benzoquinol + 2 ADP + 3 H+ + NADH + 2 Phosphate  (cytosol)

30. 2-Octaprenylphenol hydroxylase (anaerobic) (OPHHX3)
   2-Octaprenylphenol + 2 ATP + 3 H2O + NAD+ -> 2-Octaprenyl-6-hydroxyphenol + 2 ADP + 3 H+ + NADH + 2 Phosphate  (cytosol)

31. Undecaprenyl diphosphate synthase (UDCPDPS), EC 2.5.1, 2.5.1.31, 2.5.1.
   Farnesyl diphosphate + 8 Isopentenyl diphosphate -> 8 Diphosphate + Undecaprenyl diphosphate  (cytosol)
   Genes: APECO1_1813

32. isopentenyl-diphosphate D-isomerase (IPDDI), EC 5.3.3.2
   Isopentenyl diphosphate <-> Dimethylallyl diphosphate  (cytosol)
   Genes: APECO1_3638

33. 1-hydroxy-2-methyl-2-(E)-butenyl 4-diphosphate reductase (ipdp) (IPDPS), EC 1.17.1.2
   1-hydroxy-2-methyl-2-(E)-butenyl 4-diphosphate + H+ + NADH -> H2O + Isopentenyl diphosphate + NAD+  (cytosol)
   Genes: APECO1_1954

34. 2C methyl D erythritol 2 4 cyclodiphosphate dehydratase (MECDPDH2)
   2-C-methyl-D-erythritol 2,4-cyclodiphosphate + NADH -> 1-hydroxy-2-methyl-2-(E)-butenyl 4-diphosphate + H2O + NAD+  (cytosol)
   Genes: APECO1_4009

35. Pyridoxine 5'-phosphate synthase (PDX5PS)
   1-deoxy-D-xylulose 5-phosphate + NAD+ + O-Phospho-4-hydroxy-L-threonine -> CO2 + 2 H2O + H+ + NADH + Pyridoxine 5'-phosphate + Phosphate  (cytosol)
   Genes: APECO1_1930 and APECO1_3967

36. pyridoxine 5'-phosphate oxidase (anaerboic (PDX5PO2)
   NAD+ + Pyridoxine 5'-phosphate -> H+ + NADH + Pyridoxal 5'-phosphate  (cytosol)

37. D-alanine transaminase (ALATA_D2)
   D-Alanine + Pyridoxal 5'-phosphate -> Pyridoxamine 5'-phosphate + Pyruvate  (cytosol)
   Genes: APECO1_3980 or APECO1_1224

38. hypothetical enyme (HYPOE), EC 3.1.3.74
   H2O + Pyridoxamine 5'-phosphate -> Phosphate + Pyridoxamine  (cytosol)

39. pyridoxamine kinase (PYDAMK), EC 2.7.1.35
   ATP + Pyridoxamine -> ADP + H+ + Pyridoxamine 5'-phosphate  (cytosol)
   Genes: APECO1_4127

40. pyridoxamine 5'-phosphate oxidase (PYAM5PO), EC 1.4.3.5
   H2O + O2 + Pyridoxamine 5'-phosphate -> Hydrogen peroxide + Ammonium + Pyridoxal 5'-phosphate  (cytosol)
   Genes: APECO1_721

41. alanine transaminase (ALATA_L2)
   L-Alanine + Pyridoxal 5'-phosphate -> Pyridoxamine 5'-phosphate + Pyruvate  (cytosol)
   Genes: APECO1_1224 or APECO1_3980

42. Pyridoxal 5-phosphate phosphatase (PYDXPP), EC 3.1.3.74
   H2O + Pyridoxal 5'-phosphate -> Phosphate + Pyridoxal  (cytosol)
   Genes: APECO1_1565 or APECO1_2650 or APECO1_1323

43. pyridoxal kinase (PYDXK), EC 2.7.1.35
   ATP + Pyridoxal -> ADP + H+ + Pyridoxal 5'-phosphate  (cytosol)
   Genes: APECO1_719 or APECO1_4127

44. pyridoxine 5'-phosphate oxidase (PDX5POi), EC 1.4.3.5
   O2 + Pyridoxine 5'-phosphate -> Hydrogen peroxide + Pyridoxal 5'-phosphate  (cytosol)
   Genes: APECO1_721

45. Pyridoxine 5-phosphate phosphatase (PDXPP), EC 3.1.3.74
   H2O + Pyridoxine 5'-phosphate -> Phosphate + Pyridoxine  (cytosol)
   Genes: APECO1_1323

46. pyridoxine kinase (PYDXNK), EC 2.7.1.35
   ATP + Pyridoxine -> ADP + H+ + Pyridoxine 5'-phosphate  (cytosol)
   Genes: APECO1_4127

47. thiazole phosphate synthesis (THZPSN3)
   ATP + dehydroglycine + 1-deoxy-D-xylulose 5-phosphate + H+ + IscS with bound sulfur + NADPH -> 4-Methyl-5-(2-phosphoethyl)-thiazole + AMP + CO2 + 2 H2O + IscS sulfur acceptor protein + NADP+ + Diphosphate  (cytosol)
   Genes: APECO1_3995 and APECO1_2482 and APECO1_2484 and APECO1_1588 and thiS

48. thiamine-phosphate diphosphorylase (TMPPP), EC 2.5.1.3
   2-Methyl-4-amino-5-hydroxymethylpyrimidine diphosphate + 4-Methyl-5-(2-phosphoethyl)-thiazole + H+ -> Diphosphate + Thiamin monophosphate  (cytosol)
   Genes: APECO1_24812

49. thiamine-phosphate kinase (TMPK), EC 2.7.4.16
   ATP + Thiamin monophosphate -> ADP + Thiamine diphosphate  (cytosol)
   Genes: APECO1_1593

50. thiamin pyrophosphatase (TDP), EC 3.6.1, 3.6.1.-, 3.6.1.15
   H2O + Thiamine diphosphate -> H+ + Phosphate + Thiamin monophosphate  (cytosol)
   Genes: APECO1_216

51. ThDP adenylyl transferase (ThDPAT), EC 2.7.7
   ADP + H+ + Thiamine diphosphate -> adenosine thiamine triphosphate + Phosphate  (cytosol)

52. ISC Cysteine desulfuration (ICYSDS)
   L-Cysteine + IscS sulfur acceptor protein -> L-Alanine + IscS with bound sulfur  (cytosol)
   Genes: APECO1_3995

53. 8-amino-7-oxononanoate synthase (AOXSr2), EC 2.3.1.47
   L-Alanine + Pimeloyl-[acyl-carrier protein] -> 8-Amino-7-oxononanoate + acyl carrier protein + CO2  (cytosol)
   Genes: APECO1_1313

54. adenosylmethionine-8-amino-7-oxononanoate transaminase (AMAOTr), EC 2.6.1.62
   8-Amino-7-oxononanoate + S-Adenosyl-L-methionine <-> S-Adenosyl-4-methylthio-2-oxobutanoate + 7,8-Diaminononanoate  (cytosol)
   Genes: APECO1_1315

55. dethiobiotin synthase (DBTS), EC 6.3.3.3
   ATP + CO2 + 7,8-Diaminononanoate -> ADP + Dethiobiotin + 3 H+ + Phosphate  (cytosol)
   Genes: APECO1_1311

56. Biotin synthase (BTS5)
   [2Fe-2S] iron-sulfur cluster + S-Adenosyl-L-methionine + Dethiobiotin -> [2Fe-1S] desulfurated iron-sulfur cluster + Biotin + 5'-Deoxyadenosine + H+ + L-Methionine  (cytosol)
   Genes: APECO1_1314

57. ISC [2Fe-2S] regeneration (I2FE2SR)
   [2Fe-1S] desulfurated iron-sulfur cluster + IscS with bound sulfur + IscU scaffold protein -> 4 H+ + IscS sulfur acceptor protein + IscU with bound [2Fe-2S] cluster  (cytosol)
   Genes: APECO1_3995 and APECO1_3996

58. ISC [2Fe-2S] Synthesis II (I2FE2SS2)
   FADH2 + 2 Fe2+ + 2 IscS with bound sulfur + IscU with bound [2Fe-2S] cluster -> FAD + 6 H+ + 2 IscS sulfur acceptor protein + IscU with two bound [2Fe-2S] clusters  (cytosol)
   Genes: APECO1_2671 and APECO1_3995 and APECO1_3996

59. ISC [4Fe-4S] Reduction (I4FE4SR)
   FADH2 + 2 H+ + IscU with two bound [2Fe-2S] clusters -> FAD + IscU with bound [4Fe-4S] cluster  (cytosol)
   Genes: APECO1_3996

60. ISC [4Fe-4S] Transfer (I4FE4ST)
   4 H+ + IscU with bound [4Fe-4S] cluster -> [4Fe-4S] iron-sulfur cluster + IscU scaffold protein  (cytosol)
   Genes: APECO1_3997 and APECO1_3996

61. iron-sulfur cluster damage (peroxide, spontaneous) (FESD1s)
   2 [4Fe-4S] iron-sulfur cluster + Hydrogen peroxide + 2 H+ -> 2 [3Fe-4S] damaged iron-sulfur cluster + 2 Fe3+ + 2 H2O  (cytosol)
   Genes: none (spontaneous)

62. iron-sulfur cluster repair (FESR)
   [3Fe-4S] damaged iron-sulfur cluster + Fe2+ -> [4Fe-4S] iron-sulfur cluster  (cytosol)
   Genes: APECO1_2177

63. iron-sulfur cluster damage (nitrous oxide, spontaneous) (FESD2s)
   2 [4Fe-4S] iron-sulfur cluster + 2 H+ + 2 Nitric oxide -> 2 [3Fe-4S] damaged iron-sulfur cluster + 2 Fe3+ + H2O + Nitrous oxide  (cytosol)
   Genes: none (spontaneous)

64. Fe(III) reduction (FE3Ri)
   FADH2 + 2 Fe3+ -> FAD + 2 Fe2+ + 2 H+  (cytosol)
   Genes: APECO1_2613

65. Ferrochelatase (FCLT), EC 4.99.1.1
   Fe2+ + Protoporphyrin -> 2 H+ + Protoheme  (cytosol)
   Genes: APECO1_1540

66. ISC [2Fe-2S] Synthesis (I2FE2SS)
   FADH2 + 2 Fe2+ + 2 IscS with bound sulfur + IscU scaffold protein -> FAD + 6 H+ + 2 IscS sulfur acceptor protein + IscU with bound [2Fe-2S] cluster  (cytosol)
   Genes: APECO1_2671 and APECO1_3995 and APECO1_3996

67. ISC [2Fe-2S] Transfer (I2FE2ST)
   4 H+ + IscU with bound [2Fe-2S] cluster -> [2Fe-2S] iron-sulfur cluster + IscU scaffold protein  (cytosol)
   Genes: APECO1_3997 and APECO1_3996

68. SUF [2Fe-2S] Synthesis (S2FE2SS)
   ATP + FADH2 + 2 Fe2+ + H2O + SufBCD scaffold complex + 2 SufSE with bound sulfur -> ADP + FAD + 7 H+ + Phosphate + SufBCD with bound [2Fe-2S] cluster + 2 SufSE sulfur acceptor complex  (cytosol)
   Genes: APECO1_2671 and APECO1_760 and APECO1_759 and APECO1_758 and APECO1_756 and APECO1_757

69. SUF [2Fe-2S] Synthesis II (S2FE2SS2)
   ATP + FADH2 + 2 Fe2+ + H2O + SufBCD with bound [2Fe-2S] cluster + 2 SufSE with bound sulfur -> ADP + FAD + 7 H+ + Phosphate + SufBCD with two bound [2Fe-2S] clusters + 2 SufSE sulfur acceptor complex  (cytosol)
   Genes: APECO1_2671 and APECO1_760 and APECO1_759 and APECO1_758 and APECO1_756 and APECO1_757

70. SUF [4Fe-4S] Reduction (S4FE4SR)
   FADH2 + 2 H+ + SufBCD with two bound [2Fe-2S] clusters -> FAD + SufBCD with bound [4Fe-4S] cluster  (cytosol)
   Genes: APECO1_760 and APECO1_759 and APECO1_758

71. SUF [4Fe-4S] Transfer (S4FE4ST)
   4 H+ + SufBCD with bound [4Fe-4S] cluster -> [4Fe-4S] iron-sulfur cluster + SufBCD scaffold complex  (cytosol)
   Genes: APECO1_761 and APECO1_760 and APECO1_759 and APECO1_758

72. Lipoate synthase (LIPOS)
   [4Fe-4S] iron-sulfur cluster + 2 S-Adenosyl-L-methionine + H+ + NAD+ + octanoate (protein bound) -> [2Fe-2S] iron-sulfur cluster + 2 5'-Deoxyadenosine + 2 Fe2+ + lipoate (protein bound) + 2 L-Methionine + NADH  (cytosol)
   Genes: APECO1_1427

73. 5'-deoxyadenosine nuclosidase (5DOAN)
   5'-Deoxyadenosine + H2O -> 5'-deoxyribose + Adenine  (cytosol)
   Genes: APECO1_1826

74. sirohydrochlorin ferrochelatase (SHCHF), EC 4.99.1.4
   Fe2+ + sirohydrochlorin -> 3 H+ + Siroheme  (cytosol)
   Genes: APECO1_3088

75. SUF [2Fe-2S] regeneration (S2FE2SR)
   [2Fe-1S] desulfurated iron-sulfur cluster + ATP + H2O + SufBCD scaffold complex + SufSE with bound sulfur -> ADP + 5 H+ + Phosphate + SufBCD with bound [2Fe-2S] cluster + SufSE sulfur acceptor complex  (cytosol)
   Genes: APECO1_760 and APECO1_759 and APECO1_758 and APECO1_756 and APECO1_757

76. SUF [2Fe-2S] Transfer (S2FE2ST)
   4 H+ + SufBCD with bound [2Fe-2S] cluster -> [2Fe-2S] iron-sulfur cluster + SufBCD scaffold complex  (cytosol)
   Genes: APECO1_761 and APECO1_760 and APECO1_759 and APECO1_758

77. SUF Cysteine desulfuration (SCYSDS)
   L-Cysteine + SufSE sulfur acceptor complex -> L-Alanine + SufSE with bound sulfur  (cytosol)
   Genes: APECO1_756 and APECO1_757

78. MoaD sulfuration (nadh, assumed) (MOADSUx)
   IscS with bound sulfur + MoaD Protein with bound AMP + NADH -> AMP + IscS sulfur acceptor protein + MoaD Protein with thiocarboxylate + NAD+  (cytosol)
   Genes: APECO1_3995 and moaD

79. molybdopterin synthase (MPTS)
   cyclic pyranopterin monophosphate + Cu2+ + 2 MoaD Protein with thiocarboxylate -> 5 H+ + 2 MoaD Protein with carboxylate + molybdopterin  (cytosol)
   Genes: moaD and APECO1_1305

80. molybdopterin synthase sulfurylase (MPTSS)
   ATP + H+ + MoaD Protein with carboxylate -> MoaD Protein with bound AMP + Diphosphate  (cytosol)
   Genes: APECO1_1267

81. molybdopterin adenylyltransferase (MPTAT), EC 2.7.7.75
   ATP + H+ + molybdopterin -> adenylated molybdopterin + Diphosphate  (cytosol)
   Genes: APECO1_1969

82. bis-molybdenum cofactor synthase (BMOCOS)
   molybdenum cofactor + adenylated molybdopterin -> AMP + bis-molybdenum cofactor + Cu2+  (cytosol)
   Genes: APECO1_1266

83. bis-molybdopterin guanine dinucleotide synthase (single GDP) (BMOGDS1)
   bis-molybdenum cofactor + GTP + H+ -> bis-molybdopterin mono-guanine dinucleotide + Diphosphate  (cytosol)
   Genes: APECO1_2604 or (APECO1_2604 and APECO1_2605)

84. bis-molybdopterin guanine dinucleotide synthase (BMOGDS2)
   bis-molybdopterin mono-guanine dinucleotide + GTP + H+ -> bis-molybdopterin guanine dinucleotide + Diphosphate  (cytosol)
   Genes: APECO1_2604 or (APECO1_2604 and APECO1_2605)

85. tungsten bispterin cofactor synthase (BWCOS)
   adenylated molybdopterin + tungsten binding cofactor -> AMP + tungsten bispterin cofactor + Cu2+  (cytosol)
   Genes: APECO1_1266

86. tungsten bispterin guanine dinucleotide synthase (single GDP) (BWCOGDS1)
   tungsten bispterin cofactor + GTP + H+ -> tungsten bispterin cofactor mono-guanine dinucleotide + Diphosphate  (cytosol)
   Genes: APECO1_2604 or (APECO1_2604 and APECO1_2605)

87. tungsten bispterin guanine dinucleotide synthase (BWCOGDS2)
   tungsten bispterin cofactor mono-guanine dinucleotide + GTP + H+ -> tungsten bispterin cofactor guanine dinucleotide + Diphosphate  (cytosol)
   Genes: APECO1_2604 or (APECO1_2604 and APECO1_2605)

88. molybdenum cofactor synthase (MOCOS)
   2 H+ + Molybdate + adenylated molybdopterin -> AMP + Cu2+ + H2O + molybdenum cofactor  (cytosol)
   Genes: APECO1_1266

89. molybdopterin cytidine dinucleotide synthase (MOCDS)
   CTP + H+ + molybdenum cofactor -> molybdopterin cytosine dinucleotide + Diphosphate  (cytosol)
   Genes: APECO1_3649

90. molybdopterin guanine dinucleotide synthase (MOGDS)
   GTP + H+ + molybdenum cofactor -> molybdopterin guanine dinucleotide + Diphosphate  (cytosol)
   Genes: APECO1_2604 or (APECO1_2604 and APECO1_2605)

91. tungsten pterin cofactor synthase (WCOS)
   2 H+ + adenylated molybdopterin + tungstate -> AMP + Cu2+ + H2O + tungsten binding cofactor  (cytosol)
   Genes: APECO1_1266

92. thiazole phosphate synthesis (THZPSN)
   ATP + L-Cysteine + 1-deoxy-D-xylulose 5-phosphate + L-Tyrosine -> 4-Hydroxy-benzyl-alcohol + 4-Methyl-5-(2-phosphoethyl)-thiazole + L-Alanine + AMP + CO2 + H2O + H+ + Diphosphate  (cytosol)
   Genes: APECO1_3995 and APECO1_2482 and (APECO1_2484 and APECO1_2483) and APECO1_1588 and thiS

93. gamma-glutamylcysteine synthetase (GLUCYS), EC 6.3.2.2
   ATP + L-Cysteine + L-Glutamate -> ADP + gamma-L-Glutamyl-L-cysteine + H+ + Phosphate  (cytosol)
   Genes: APECO1_3833

94. glutathione synthetase (GTHS), EC 6.3.2.3
   ATP + gamma-L-Glutamyl-L-cysteine + Glycine -> ADP + Reduced glutathione + H+ + Phosphate  (cytosol)
   Genes: APECO1_3574

95. formaldehyde glutathione ligase (spontaneous) (FALGTHLs), EC 4.4.1.22
   Formaldehyde + Reduced glutathione <-> hydroxymethylglutathione  (cytosol)
   Genes: none (spontaneous)

96. formaldehyde dehydrogenase (FALDH2), EC 1.1.1, 1.1.1.284
   hydroxymethylglutathione + NAD+ <-> S-Formylglutathione + H+ + NADH  (cytosol)
   Genes: APECO1_1645

97. S-Formylglutathione hydralase (SFGTHi), EC 3.1.2.12
   S-Formylglutathione + H2O -> Formate + Reduced glutathione + H+  (cytosol)
   Genes: APECO1_4397 or APECO1_1646

98. glutathione oxidoreductase (GTHOr), EC 1.8.1.7
   Oxidized glutathione + H+ + NADPH <-> 2 Reduced glutathione + NADP+  (cytosol)
   Genes: APECO1_2953

99. Glutamyl-tRNA synthetase (GLUTRS), EC 6.1.1, 6.1.1.17, 6.1.1.24
   ATP + L-Glutamate + tRNA (Glu) -> AMP + L-Glutamyl-tRNA(Glu) + Diphosphate  (cytosol)
   Genes: APECO1_4141

100. glutamyl-tRNA reductase (GLUTRR), EC 1.2.1.70
   L-Glutamyl-tRNA(Glu) + H+ + NADPH -> L-Glutamate 1-semialdehyde + NADP+ + tRNA (Glu)  (cytosol)
   Genes: APECO1_327

101. glutamate-1-semialdehyde aminotransferase (G1SAT), EC 5.4.3.8
   L-Glutamate 1-semialdehyde <-> 5-Amino-4-oxopentanoate  (cytosol)
   Genes: APECO1_1831

102. porphobilinogen synthase (PPBNGS), EC 4.2.1.24
   2 5-Amino-4-oxopentanoate -> 2 H2O + H+ + Porphobilinogen  (cytosol)
   Genes: APECO1_1635

103. hydroxymethylbilane synthase (HMBS), EC 2.5.1.61, 4.3.1.8
   H2O + 4 Porphobilinogen -> Hydroxymethylbilane + 4 Ammonium  (cytosol)
   Genes: APECO1_2673

104. uroporphyrinogen-III synthase (UPP3S), EC 4.2.1.75
   Hydroxymethylbilane -> H2O + Uroporphyrinogen III  (cytosol)
   Genes: APECO1_2674

105. uroporphyrinogen methyltransferase (UPP3MT), EC 2.1.1.107
   2 S-Adenosyl-L-methionine + Uroporphyrinogen III -> 2 S-Adenosyl-L-homocysteine + dihydrosirohydrochlorin + H+  (cytosol)
   Genes: APECO1_2675 or APECO1_3088

106. sirohydrochlorin dehydrogenase (NAD) (SHCHD2), EC 1.3.1.76
   dihydrosirohydrochlorin + NAD+ -> H+ + NADH + sirohydrochlorin  (cytosol)
   Genes: APECO1_3088

107. Sirohydrochlorin cobaltochelatase (DSCLCOCH), EC 4.99.1.3
   Co2+ + dihydrosirohydrochlorin -> Cobalt-precorrin-2 + 2 H+  (cytosol)
   Genes: APECO1_3088

108. uroporphyrinogen decarboxylase (uroporphyrinogen III) (UPPDC1), EC 4.1.1.37
   4 H+ + Uroporphyrinogen III -> 4 CO2 + Coproporphyrinogen III  (cytosol)
   Genes: APECO1_2478

109. coproporphyrinogen oxidase (O2 required) (CPPPGO), EC 1.3.3.3
   Coproporphyrinogen III + 2 H+ + O2 -> 2 CO2 + 2 H2O + Protoporphyrinogen IX  (cytosol)
   Genes: APECO1_4112